A KEGG organism pathway
Organism: Salmonella enterica subsp. enterica serovar Enteritidis OLF-SE1-1019-1 (Prokaryotes > Bacteria > Enterobacteria > Salmonella)
Genes are placed on KEGG's reference pathway by orthology. The organism may not use every step.

Reaction sequence 1:
1. Acetyl-CoA + Oxaloacetate <=> Citrate. Citrate + CoA <=> Acetyl-CoA + H2O + Oxaloacetate (R00351, EC 2.3.3.1, 2.3.3.5). Catalysed by citrate synthase: gltA (IY59_03560); 2-methylcitrate synthase: IY59_01830.
2. Citrate <=> cis-Aconitate. Citrate <=> cis-Aconitate + H2O (R01325, EC 4.2.1.3). Catalysed by aconitate hydratase: IY59_06975; aconitate hydratase 2 / 2-methylisocitrate dehydratase: IY59_00830.
3. cis-Aconitate <=> Isocitrate. Isocitrate <=> cis-Aconitate + H2O (R01900, EC 4.2.1.3). Catalysed by aconitate hydratase: IY59_06975; aconitate hydratase 2 / 2-methylisocitrate dehydratase: IY59_00830.
4. Isocitrate => Glyoxylate. Isocitrate <=> Succinate + Glyoxylate (R00479, EC 4.1.3.1). Catalysed by isocitrate/methylisocitrate lyase: IY59_21045.
5. Acetyl-CoA + Glyoxylate <=> (S)-Malate. (S)-Malate + CoA <=> Acetyl-CoA + H2O + Glyoxylate (R00472, EC 2.3.3.9). Catalysed by malate synthase: IY59_21040.
6. (S)-Malate <=> Oxaloacetate. (S)-Malate + NAD+ <=> Oxaloacetate + NADH + H+ (R00342, EC 1.1.1.37). Catalysed by malate dehydrogenase: IY59_16875.

Further reactions:
- Acetyl-CoA => Acetoacetyl-CoA. 2 Acetyl-CoA <=> CoA + Acetoacetyl-CoA (R00238, EC 2.3.1.9). Catalysed by acetyl-CoA C-acetyltransferase: IY59_15145.
- 2-Phosphoglycolate => Glycolate. 2-Phosphoglycolate + H2O <=> Glycolate + Orthophosphate (R01334, EC 3.1.3.18). Catalysed by phosphoglycolate phosphatase: IY59_17505.
- Hydrogen peroxide => Oxygen. 2 Hydrogen peroxide <=> Oxygen + 2 H2O (R00009, EC 1.11.1.6). Catalysed by catalase: katE (IY59_09135).
- Glycine => L-Serine. 5,10-Methylenetetrahydrofolate + Glycine + H2O <=> Tetrahydrofolate + L-Serine (R00945, EC 2.1.2.1). Catalysed by glycine hydroxymethyltransferase: IY59_13195, glyA (IY59_20635).
- Hydroxypyruvate => D-Glycerate. D-Glycerate + NAD+ <=> Hydroxypyruvate + NADH + H+ (R01388, EC 1.1.1.81). Catalysed by glyoxylate/hydroxypyruvate/2-ketogluconate reductase: IY59_18350; glyoxylate/hydroxypyruvate reductase: ghrA (IY59_10160).
- Hydroxypyruvate => D-Glycerate. D-Glycerate + NADP+ <=> Hydroxypyruvate + NADPH + H+ (R01392, EC 1.1.1.79, 1.1.1.81). Catalysed by glyoxylate/hydroxypyruvate/2-ketogluconate reductase: IY59_18350; glyoxylate/hydroxypyruvate reductase: ghrA.
- Glycine => Ammonia. Glycine + Tetrahydrofolate + NAD+ <=> 5,10-Methylenetetrahydrofolate + Ammonia + CO2 + NADH + H+ (R01221, EC 1.4.1.27). Catalysed by glycine cleavage system P protein (glycine dehydrogenase): IY59_15325; dihydrolipoyl dehydrogenase: IY59_00805; glycine cleavage system T protein (aminomethyltransferase): gcvT (IY59_15335); glycine cleavage system H protein: IY59_15330.
- Glyoxylate => 2-Hydroxy-3-oxopropanoate. 2 Glyoxylate <=> 2-Hydroxy-3-oxopropanoate + CO2 (R00013, EC 4.1.1.47). Catalysed by tartronate-semialdehyde synthase: IY59_02595.
- Formate <=> CO2. Formate + NAD+ <=> H+ + CO2 + NADH (R00519, EC 1.17.1.9). Catalysed by formate dehydrogenase major subunit: IY59_20265, IY59_20270; formate dehydrogenase iron-sulfur subunit: IY59_20260; formate dehydrogenase subunit gamma: IY59_20255.
- Glycolate <=> Glyoxylate. Glycolate + NADP+ <=> Glyoxylate + NADPH + H+ (R00465, EC 1.1.1.79). Catalysed by glyoxylate/hydroxypyruvate/2-ketogluconate reductase: IY59_18350; glyoxylate/hydroxypyruvate reductase: ghrA.
- L-Glutamate => L-Glutamine. ATP + L-Glutamate + Ammonia <=> ADP + Orthophosphate + L-Glutamine (R00253, EC 6.3.1.2). Catalysed by glutamine synthetase: glnA (IY59_20115).
- Hydroxypyruvate <=> 2-Hydroxy-3-oxopropanoate (R01394, EC 5.3.1.22). Catalysed by hydroxypyruvate isomerase: IY59_02600.
- D-Glycerate <=> 2-Hydroxy-3-oxopropanoate. D-Glycerate + NAD+ <=> 2-Hydroxy-3-oxopropanoate + NADH + H+ (R01745, EC 1.1.1.60). Catalysed by 2-hydroxy-3-oxopropionate reductase: IY59_02605, garR (IY59_16325).
- D-Glycerate <=> 2-Hydroxy-3-oxopropanoate. D-Glycerate + NADP+ <=> 2-Hydroxy-3-oxopropanoate + NADPH + H+ (R01747, EC 1.1.1.60). Catalysed by 2-hydroxy-3-oxopropionate reductase: IY59_02605, garR.
- D-Glycerate => 2-Phospho-D-glycerate. D-Glycerate + ATP <=> 2-Phospho-D-glycerate + ADP (R08572, EC 2.7.1.165). Catalysed by glycerate 2-kinase: IY59_02630, IY59_12875, IY59_14845, IY59_16320.
- Acetate => Acetyl-CoA. ATP + Acetate + CoA <=> AMP + Diphosphate + Acetyl-CoA (R00235, EC 6.2.1.1). Catalysed by acetyl-CoA synthetase: IY59_21425.
- (R,R)-Tartaric acid <=> Oxaloacetate. (R,R)-Tartaric acid <=> Oxaloacetate + H2O (R00339, EC 4.2.1.32). Catalysed by L(+)-tartrate dehydratase alpha subunit: IY59_16855; L(+)-tartrate dehydratase beta subunit: IY59_16850.
- 4-Hydroxy-2-oxoglutarate <=> Pyruvate + Glyoxylate (R00470, EC 4.1.3.42). Catalysed by 2-dehydro-3-deoxyphosphogluconate aldolase / (4S)-4-hydroxy-2-oxoglutarate aldolase: IY59_05895.
- N-Formylderivatives => Formate. 10-Formyltetrahydrofolate + H2O <=> Formate + Tetrahydrofolate (R00944, EC 3.5.1.10). Catalysed by formyltetrahydrofolate deformylase: IY59_06755.
- Ethylene glycol <=> Glycolaldehyde. Ethylene glycol + NAD+ <=> Glycolaldehyde + NADH + H+ (R01781, EC 1.1.1.77). Catalysed by lactaldehyde reductase: IY59_14910.

Name of this pathway: Glyoxylate and dicarboxylate metabolism - Salmonella enterica subsp. enterica serovar Enteritidis OLF-SE1-1019-1
KEGG pathway senl00630
Class: Metabolism > Carbohydrate metabolism

Modules complete in this genome:
- Glyoxylate cycle (M00012)
- Glycine cleavage system (M00621)
